Lactobacillus fermentum strain HFB3 (Tjmoutinho/Lactobacillus): Fatty acid elongation
Organism: Limosilactobacillus fermentum
14 reactions and 5 genes.
The model file names no subsystems; reactions are grouped by the subsystem or pathway that their identifiers have in BiGG, VMH, KEGG or MetaCyc, so a group may be only a fragment of its pathway.

1. (S)-3-Hydroxyhexadecanoyl-CoA:NAD+ oxidoreductase (rxn03239_c), EC 1.1.1.211, 1.1.1.35
   NAD + (S)-3-Hydroxyhexadecanoyl-CoA <=> NADH + H+ + 3-Oxopalmitoyl-CoA  (cytosol)
   Genes: (1613__SBML_DOTSBML_DOT__peg.563 or 1613__SBML_DOTSBML_DOT__peg.564) or (1613__SBML_DOTSBML_DOT__peg.563 or 1613__SBML_DOTSBML_DOT__peg.564)

2. myristoyl-CoA:acetylCoA C-myristoyltransferase (rxn02804_c), EC 2.3.1.155, 2.3.1.16
   Acetyl-CoA + Myristoyl-CoA <=> CoA + 3-Oxopalmitoyl-CoA  (cytosol)
   Genes: 1613__SBML_DOTSBML_DOT__peg.579

3. Hexanoyl-CoA:acetyl-CoA C-acyltransferase (rxn03248_c), EC 2.3.1.16
   Acetyl-CoA + Hexanoyl-CoA <=> CoA + 3-Oxooctanoyl-CoA  (cytosol)
   Genes: 1613__SBML_DOTSBML_DOT__peg.579

4. (S)-Hydroxyoctanoyl-CoA:NAD+ oxidoreductase (rxn03246_c), EC 1.1.1.211, 1.1.1.35
   NAD + (S)-Hydroxyoctanoyl-CoA <=> NADH + H+ + 3-Oxooctanoyl-CoA  (cytosol)
   Genes: (1613__SBML_DOTSBML_DOT__peg.563 or 1613__SBML_DOTSBML_DOT__peg.564) or (1613__SBML_DOTSBML_DOT__peg.563 or 1613__SBML_DOTSBML_DOT__peg.564)

5. (S)-3-Hydroxytetradecanoyl-CoA:NAD+ oxidoreductase (rxn06777_c), EC 1.1.1.211, 1.1.1.35
   NAD + (S)-3-Hydroxytetradecanoyl-CoA <=> NADH + H+ + 3-Oxotetradecanoyl-CoA  (cytosol)
   Genes: (1613__SBML_DOTSBML_DOT__peg.563 or 1613__SBML_DOTSBML_DOT__peg.564) or (1613__SBML_DOTSBML_DOT__peg.563 or 1613__SBML_DOTSBML_DOT__peg.564)

6. Lauroyl-CoA:acetyl-CoA C-acyltransferase (rxn06510_c), EC 2.3.1.16
   Acetyl-CoA + Lauroyl-CoA <=> CoA + 3-Oxotetradecanoyl-CoA  (cytosol)
   Genes: 1613__SBML_DOTSBML_DOT__peg.579

7. (S)-Hydroxydecanoyl-CoA:NAD+ oxidoreductase (rxn03244_c), EC 1.1.1.211, 1.1.1.35
   NAD + (S)-Hydroxydecanoyl-CoA <=> NADH + H+ + 3-Oxodecanoyl-CoA  (cytosol)
   Genes: (1613__SBML_DOTSBML_DOT__peg.563 or 1613__SBML_DOTSBML_DOT__peg.564) or (1613__SBML_DOTSBML_DOT__peg.563 or 1613__SBML_DOTSBML_DOT__peg.564)

8. Octanoyl-CoA:acetyl-CoA C-acyltransferase (rxn02680_c), EC 2.3.1.16
   Acetyl-CoA + Octanoyl-CoA <=> CoA + 3-Oxodecanoyl-CoA  (cytosol)
   Genes: 1613__SBML_DOTSBML_DOT__peg.579

9. Decanoyl-CoA:acetyl-CoA C-acyltransferase (rxn03243_c), EC 2.3.1.16
   Acetyl-CoA + Decanoyl-CoA <=> CoA + 3-Oxododecanoyl-CoA  (cytosol)
   Genes: 1613__SBML_DOTSBML_DOT__peg.579

10. (S)-3-Hydroxydodecanoyl-CoA:NAD+ oxidoreductase (rxn03242_c), EC 1.1.1.211, 1.1.1.35
   NAD + (S)-3-Hydroxydodecanoyl-CoA <=> NADH + H+ + 3-Oxododecanoyl-CoA  (cytosol)
   Genes: (1613__SBML_DOTSBML_DOT__peg.563 or 1613__SBML_DOTSBML_DOT__peg.564) or (1613__SBML_DOTSBML_DOT__peg.563 or 1613__SBML_DOTSBML_DOT__peg.564)

11. (3S)-3-Hydroxyacyl-CoA:NAD+ oxidoreductase (rxn06037_c), EC 1.1.1.-, 1.1.1.211, 1.1.1.35
   NAD + (S)-3-Hydroxyacyl-CoA <=> NADH + H+ + 3-Oxoacyl-CoA  (cytosol)
   Genes: 1613__SBML_DOTSBML_DOT__peg.563 or 1613__SBML_DOTSBML_DOT__peg.564

12. (S)-Hydroxyhexanoyl-CoA:NAD+ oxidoreductase (rxn03249_c), EC 1.1.1.211, 1.1.1.35
   NAD + (S)-Hydroxyhexanoyl-CoA <=> NADH + H+ + 3-Oxohexanoyl-CoA  (cytosol)
   Genes: (1613__SBML_DOTSBML_DOT__peg.563 or 1613__SBML_DOTSBML_DOT__peg.564) or (1613__SBML_DOTSBML_DOT__peg.563 or 1613__SBML_DOTSBML_DOT__peg.564)

13. butanoyl-CoA:acetyl-CoA C-butanoyltransferase (rxn00874_c), EC 2.3.1.16, 2.3.1.9
   Acetyl-CoA + Butyryl-CoA <=> CoA + 3-Oxohexanoyl-CoA  (cytosol)
   Genes: 1613__SBML_DOTSBML_DOT__peg.579 or 1613__SBML_DOTSBML_DOT__peg.579

14. Palmitoyl-CoA hydrolase (rxn00943_c), EC 3.1.2.2, 3.1.2.22
   H2O + Palmitoyl-CoA <=> CoA + H+ + Palmitate  (cytosol)
   Genes: 1613__SBML_DOTSBML_DOT__peg.1643 or 1613__SBML_DOTSBML_DOT__peg.1644